type I lipoteichoic acid biosynthesis (S. aureus) in Lactobacillus johnsonii ATCC 33200
Subsystem of Generated by homology with MetaCyc database (JunGeng/Microbiota-D3), a genome-scale metabolic model of Lactobacillus johnsonii ATCC 33200. It holds 8 reactions and 9 genes.

1. UTP-glucose-1-phosphate uridylyltransferase;UTP--glucose-1-phosphate uridylyltransferase;UDP-glucose pyrophosphorylase;UTPmdashglucose-1-phosphate uridylyltransferase;UTP:glucose-1-phosphate uridylyltransferase;UDP-galactose/glucose pyrophosphorylase;UDP-D-glucose pyrophosphorylase, EC 2.7.7.64, 2.7.7.9
   alpha-D-glucopyranose 1-phosphate + H+ + UTP <-> UDP-alpha-D-glucose + diphosphate  (system)
   Genes: WP_004895406.1
   Evidence: PMID 16829585

2. monoglucosyldiacylglycerol synthase;diacylglycerol beta-glucosyltransferase, EC 2.4.1.336
   UDP-alpha-D-glucose + 1,2-Diacyl-sn-glycerol -> Glcbeta1->3acyl2Gro + H+ + UDP  (system)
   Genes: WP_004896189.1

3. lipoteichoic acid glycerol phosphate primase
   L-1-PHOSPHATIDYL-GLYCEROL + Diglucosyl-diacylglycerol -> 1,2-Diacyl-sn-glycerol + 1,2-diacyl-3-O-[6-O-(sn-glycerol phospho)-(beta-D-glucopyranosyl-(1->6)-O-beta-D-glucopyranosyl)]-sn-glycerol  (system)
   Genes: WP_004894079.1 or WP_004896648.1

4. diacylglycerol kinase, EC 2.7.1.107
   ATP + 1,2-Diacyl-sn-glycerol -> ADP + 1-acyl-2-hexadecenoyl-sn-glycero-3-phosphate + H+  (system)
   Genes: WP_004893493.1

5. phosphatidate cytidylyltransferase;CTP:phosphatidate cytidyltransferase;CDP-diacylglycerol synthase, EC 2.7.7.41
   CTP + 1-acyl-2-hexadecenoyl-sn-glycero-3-phosphate + H+ -> CDP-DAG + diphosphate  (system)
   Genes: WP_004895265.1

6. CDP-diacylglycerol glycerol-3-phosphate 3-phosphatidyltransferase;phosphatidylglycerophosphate synthase;CDP-diacylglycerol--glycerol-3-phosphate 3-phosphatidyltransferase;phosphatidylglycerolphosphate synthase, EC 2.7.8.5
   CDP-DAG + sn-glycerol 3-phosphate -> CMP + 1-(3-sn-phosphatidyl)-sn-glycerol 3-phosphate + H+  (system)
   Genes: WP_004893865.1

7. D-alanine carrier protein:PG D-alanyltransferase
   D-Ala-DltC + L-1-PHOSPHATIDYL-GLYCEROL -> 1-Phosphatidyl-2-O-D-Ala-Glycerol + ACP  (system)
   Genes: WP_004896465.1

8. D-alanine--[D-alanyl carrier protein] ligase;D-alanine--[D-alanine carrier protein] ligase, EC 6.2.1.54
   ATP + D-alanine + ACP -> AMP + D-Ala-DltC + diphosphate  (system)
   Genes: WP_004896462.1